One subsystem of iYL1228 strain model KP6974, a genome-scale metabolic model of Klebsiella pneumoniae strain KP6974: 18 reactions and 21 genes.

reaction | equation | compartment | EC | gene rule | PMID
Acetolactate synthase | H+ + 2 Pyruvate → (S)-2-Acetolactate + CO2 | cytosol | 2.2.1.6 | (ilvN [KPN_04073] and ilvB [KPN_04074]) or (ilvM [KPN_04268] and ilvG [KPN_04267]) or (ilvI [KPN_00082] and ilvH [KPN_00083]) | -
Ketol-acid reductoisomerase (2,3-dihydroxy-3-methylbutanoate) | (R)-2,3-Dihydroxy-3-methylbutanoate + NADP+ ⇌ (S)-2-Acetolactate + H+ + NADPH | cytosol | 1.1.1.383, 1.1.1.86 | ilvC [KPN_04273] | -
Dihydroxy-acid dehydratase (2,3-dihydroxy-3-methylbutanoate) | (R)-2,3-Dihydroxy-3-methylbutanoate → 3-Methyl-2-oxobutanoate + H2O | cytosol | 4.2.1.9 | ilvD [KPN_04270] | -
2-isopropylmalate synthase | 3-Methyl-2-oxobutanoate + Acetyl-CoA + H2O → 3-Carboxy-3-hydroxy-4-methylpentanoate + CoA + H+ | cytosol | 2.3.3.13 | leuA [KPN_00080] or KPN_03016 | -
2-isopropylmalate hydratase | 2-Isopropylmaleate + H2O ⇌ 3-Carboxy-3-hydroxy-4-methylpentanoate | cytosol | 4.2.1.33 | leuC [KPN_00078] and leuD [KPN_00077] | -
Valine transaminase | 2-Oxoglutarate + L-Valine ⇌ 3-Methyl-2-oxobutanoate + L-Glutamate | cytosol | 2.6.1.42, 2.6.1.6 | ilvE [KPN_04269] | -
Isoleucine transaminase | 2-Oxoglutarate + L-Isoleucine ⇌ (S)-3-Methyl-2-oxopentanoate + L-Glutamate | cytosol | 2.6.1.42 | ilvE [KPN_04269] | -
Leucine transaminase (irreversible) | 4-Methyl-2-oxopentanoate + L-Glutamate → 2-Oxoglutarate + L-Leucine | cytosol | 2.6.1.42, 2.6.1.6, 2.6.1.67 | KPN_01365 or tyrB [KPN_04441] or ilvE [KPN_04269] | -
3-isopropylmalate dehydrogenase | 3-Carboxy-2-hydroxy-4-methylpentanoate + NAD+ → 3-Carboxy-4-methyl-2-oxopentanoate + H+ + NADH | cytosol | 1.1.1.85 | leuB [KPN_00079] | -
2-Oxo-4-methyl-3-carboxypentanoate decarboxylation | 3-Carboxy-4-methyl-2-oxopentanoate + H+ → 4-Methyl-2-oxopentanoate + CO2 | cytosol | 1.1.1.85 | leuB [KPN_00079] | -
3-isopropylmalate dehydratase | 3-Carboxy-2-hydroxy-4-methylpentanoate ⇌ 2-Isopropylmaleate + H2O | cytosol | 4.2.1.33 | leuC [KPN_00078] and leuD [KPN_00077] | -
L-threonine deaminase | L-Threonine → 2-Oxobutanoate + Ammonium | cytosol | 4.3.1.19 | tdcB [KPN_02295] or sdaB [KPN_03140] or ilvA [KPN_04271] or sdaA [KPN_02330] | -
2-aceto-2-hydroxybutanoate synthase | 2-Oxobutanoate + H+ + Pyruvate → (S)-2-Aceto-2-hydroxybutanoate + CO2 | cytosol | 2.2.1.6 | (ilvI [KPN_00082] and ilvH [KPN_00083]) or (ilvN [KPN_04073] and ilvB [KPN_04074]) | -
Ketol-acid reductoisomerase (2-Acetolactate) | (S)-2-Aceto-2-hydroxybutanoate + H+ + NADPH ⇌ (R)-2,3-Dihydroxy-3-methylpentanoate + NADP+ | cytosol | 1.1.1.86 | ilvC [KPN_04273] | -
Dihydroxy-acid dehydratase (2,3-dihydroxy-3-methylpentanoate) | (R)-2,3-Dihydroxy-3-methylpentanoate → (S)-3-Methyl-2-oxopentanoate + H2O | cytosol | 4.2.1.9 | ilvD [KPN_04270] | -
Isoleucine biosynthesi step i | 2-Oxobutanoate + Hydroxy ethyl Thiamin diphosphate → (S)-2-Aceto-2-hydroxybutanoate + Thiamine diphosphate | cytosol | - | (ilvG [KPN_04267] and ilvM [KPN_04268]) or (ilvI [KPN_00082] and ilvH [KPN_00083]) or (ilvN [KPN_04073] and ilvB [KPN_04074]) | -
Acetolactate synthase | H+ + Pyruvate + Thiamine diphosphate → CO2 + Hydroxy ethyl Thiamin diphosphate | cytosol | 2.2.1.6 | - | -
Tartronate semialdehyde reductase | 2-Hydroxy-3-oxopropanoate + H+ + NADH ⇌ (R)-Glycerate + NAD+ | cytosol | 1.1.1, 1.1.1.60 | garR [KPN_03537] | -

Subsystem: Valine, Leucine, and Isoleucine Metabolism